One subsystem of GCM_P1_P3 (itsamit/GCM), a genome-scale metabolic model of an organism or community that the file does not name: 19 reactions and 19 genes.
The model file names no subsystems; reactions are grouped by the subsystem or pathway that their identifiers have in BiGG, VMH, KEGG or MetaCyc, so a group may be only a fragment of its pathway.

- Methylisocitrate <-> Pyruvate + Succinate in the c0ml. 2S 3R 3 hydroxybutane 1 2 3 tricarboxylate pyruvate lyase succinate forming (EC 4.1.3.30), encoded by fig|6666666.1000594.peg.1864.
- Pyruvate + Malonyl-CoA <-> Acetyl-CoA + Oxaloacetate in the c0ml. Malonyl CoA pyruvate carboxytransferase (EC 2.1.3.1), encoded by fig|6666666.1000594.peg.2020.
- D-methylmalonyl-CoA + Pyruvate <-> Propionyl-CoA + Oxaloacetate in the c0ml. (S)-2-Methyl-3-oxopropanoyl-CoA:pyruvate carboxyltransferase (EC 2.1.3.1), encoded by fig|6666666.1000594.peg.2020.
- H2O + Oxaloacetate + Propionyl-CoA -> 2-Methylcitrate + CoA + H+ in the c0ml. propanoyl CoA oxaloacetate C propanoyltransferase thioester hydrolysing 1 carboxyethyl forming (EC 2.3.3.5, 4.1.3.31), encoded by fig|6666666.1000594.peg.1863 or fig|6666666.1000594.peg.661.
- 2-Methylcitrate <-> cis-2-Methylaconitate + H2O in the c0ml. 2-Hydroxybutane-1,2,3-tricarboxylate hydro-lyase (EC 4.2.1.79), encoded by fig|6666666.1000594.peg.1865.
- Methylisocitrate <-> H2O + cis-2-Methylaconitate in the c0ml. (2S,3R)-3-Hydroxybutane-1,2,3-tricarboxylate hydro-lyase (EC 4.2.1.99), encoded by fig|6666666.1000594.peg.1978.
- Phosphate + Propionyl-CoA <-> Propionyl + CoA in the c0ml. propanoyl CoA phosphate propanoyltransferase (EC 2.3.1.-, 2.3.1.222, 2.3.1.8), encoded by fig|6666666.1000594.peg.691.
- Propionate + ATP <-> ADP + Propionyl in the c0ml. ATP propanoate phosphotransferase (EC 2.7.2.1, 2.7.2.15), encoded by fig|6666666.1000594.peg.692.
- NADP + CoA + 3-Oxopropanoate <-> NADPH + H+ + Malonyl-CoA in the c0ml. 3 oxopropanoate NADP plus oxidoreductase CoA malonylating (EC 1.2.1.-, 1.2.1.18, 1.2.1.75), encoded by fig|6666666.1000594.peg.1523.
- 2-Hydroxybutyrate + NAD <-> NADH + H+ + 2-Oxobutyrate in the c0ml. 2-Hydroxybutyrate:NAD+ oxidoreductase (EC 1.1.1.27), encoded by fig|6666666.1000594.peg.1039.
- D-methylmalonyl-CoA + Pyruvate <-> Propionyl-CoA + Oxaloacetate in the c0csp. (S)-2-Methyl-3-oxopropanoyl-CoA:pyruvate carboxyltransferase (EC 2.1.3.1), encoded by fig|6666666.1000126.peg.905.
- Malonyl-CoA + Pyruvate <-> Acetyl-CoA + Oxaloacetate in the c0csp. Malonyl CoA pyruvate carboxytransferase (EC 2.1.3.1), encoded by fig|6666666.1000126.peg.905.
- H2O + Oxaloacetate + Propionyl-CoA -> 2-Methylcitrate + CoA + H+ in the c0csp. propanoyl CoA oxaloacetate C propanoyltransferase thioester hydrolysing 1 carboxyethyl forming (EC 2.3.3.5, 4.1.3.31), encoded by fig|6666666.1000126.peg.3579.
- CoA + 2-Oxobutyrate <-> Formate + Propionyl-CoA in the c0csp. propanoyl CoA formate C propanoyltransferase (EC 2.3.1.-, 2.3.1.54), encoded by fig|6666666.1000126.peg.1168.
- Phosphate + Propionyl-CoA <-> Propionyl + CoA in the c0csp. propanoyl CoA phosphate propanoyltransferase (EC 2.3.1.-, 2.3.1.222, 2.3.1.8), encoded by fig|6666666.1000126.peg.1850.
- Propionate + ATP <-> ADP + Propionyl in the c0csp. ATP propanoate phosphotransferase (EC 2.7.2.1, 2.7.2.15), encoded by fig|6666666.1000126.peg.1851.
- 3-Oxopropanoate + NADP + CoA <-> NADPH + H+ + Malonyl-CoA in the c0csp. 3 oxopropanoate NADP plus oxidoreductase CoA malonylating (EC 1.2.1.-, 1.2.1.18, 1.2.1.75), encoded by fig|6666666.1000126.peg.2361.
- Methylisocitrate <-> cis-2-Methylaconitate + H2O in the c0csp. (2S,3R)-3-Hydroxybutane-1,2,3-tricarboxylate hydro-lyase (EC 4.2.1.99), encoded by fig|6666666.1000126.peg.1177.
- 2-Hydroxybutyrate + NAD <-> NADH + H+ + 2-Oxobutyrate in the c0csp. 2-Hydroxybutyrate:NAD+ oxidoreductase (EC 1.1.1.27), encoded by fig|6666666.1000126.peg.3368 or fig|6666666.1000126.peg.654.

Subsystem: Propanoate metabolism